A KEGG organism pathway
Organism: Tenacibaculum jejuense (Prokaryotes > Bacteria > Bacteroidota > Tenacibaculum)
Genes are placed on KEGG's reference pathway by orthology. The organism may not use every step.

Reaction sequence 1:
1. Acetyl-CoA + Oxaloacetate <=> Citrate. Citrate + CoA <=> Acetyl-CoA + H2O + Oxaloacetate (R00351, EC 2.3.3.1). Catalysed by citrate synthase: gltA (TJEJU_3394).
2. Citrate => Isocitrate. Citrate <=> cis-Aconitate + H2O (R01325, EC 4.2.1.3). Catalysed by aconitate hydratase: acnA (TJEJU_2502); aconitate hydratase 2 / 2-methylisocitrate dehydratase: acnB (TJEJU_2503). Then: Isocitrate <=> cis-Aconitate + H2O (R01900, EC 4.2.1.3). Catalysed by aconitate hydratase: acnA; aconitate hydratase 2 / 2-methylisocitrate dehydratase: acnB. Alternatively: Citrate <=> Isocitrate (R01324, EC 4.2.1.3). Catalysed by aconitate hydratase: acnA; aconitate hydratase 2 / 2-methylisocitrate dehydratase: acnB.
3. Isocitrate => 2-Oxoglutarate. Isocitrate + NADP+ <=> Oxalosuccinate + NADPH + H+ (R01899, EC 1.1.1.42). Catalysed by isocitrate dehydrogenase: icd (TJEJU_1642). Then: Oxalosuccinate <=> 2-Oxoglutarate + CO2 (R00268, EC 1.1.1.42). Catalysed by isocitrate dehydrogenase: icd. Alternatively: Isocitrate + NADP+ <=> 2-Oxoglutarate + CO2 + NADPH + H+ (R00267, EC 1.1.1.42). Catalysed by isocitrate dehydrogenase: icd.
4. 2-Oxoglutarate + Enzyme N6-(lipoyl)lysine => [Dihydrolipoyllysine-residue succinyltransferase] S-succinyldihydrolipoyllysine. 2-Oxoglutarate + Thiamin diphosphate <=> 3-Carboxy-1-hydroxypropyl-ThPP + CO2 (R00621, EC 1.2.4.2). Catalysed by 2-oxoglutarate dehydrogenase E1 component: sucA (TJEJU_0405). Then: 3-Carboxy-1-hydroxypropyl-ThPP + Enzyme N6-(lipoyl)lysine <=> [Dihydrolipoyllysine-residue succinyltransferase] S-succinyldihydrolipoyllysine + Thiamin diphosphate (R03316, EC 1.2.4.2). Catalysed by 2-oxoglutarate dehydrogenase E1 component: sucA. Alternatively: 2-Oxoglutarate + Enzyme N6-(lipoyl)lysine <=> [Dihydrolipoyllysine-residue succinyltransferase] S-succinyldihydrolipoyllysine + CO2 (R01700, EC 1.2.4.2). Catalysed by 2-oxoglutarate dehydrogenase E1 component: sucA.
5. [Dihydrolipoyllysine-residue succinyltransferase] S-succinyldihydrolipoyllysine => Succinyl-CoA + Enzyme N6-(dihydrolipoyl)lysine. Succinyl-CoA + Enzyme N6-(dihydrolipoyl)lysine <=> CoA + [Dihydrolipoyllysine-residue succinyltransferase] S-succinyldihydrolipoyllysine (R02570, EC 2.3.1.61). Catalysed by 2-oxoglutarate dehydrogenase E2 component (dihydrolipoamide succinyltransferase): sucB (TJEJU_0406), TJEJU_1695.
6. Enzyme N6-(dihydrolipoyl)lysine => Enzyme N6-(lipoyl)lysine. Enzyme N6-(dihydrolipoyl)lysine + NAD+ <=> Enzyme N6-(lipoyl)lysine + NADH + H+ (R07618, EC 1.8.1.4). Catalysed by dihydrolipoyl dehydrogenase: lpdA2 (TJEJU_1768), lpdA1 (TJEJU_3501).
7. Succinyl-CoA <=> Succinate. ATP + Succinate + CoA <=> ADP + Orthophosphate + Succinyl-CoA (R00405, EC 6.2.1.5). Catalysed by succinyl-CoA synthetase alpha subunit: sucD (TJEJU_2016); succinyl-CoA synthetase beta subunit: sucC (TJEJU_3262).
8. Succinate <=> Fumarate. Quinone + Succinate <=> Hydroquinone + Fumarate (R02164, EC 1.3.5.1). Catalysed by succinate dehydrogenase flavoprotein subunit: TJEJU_4117; succinate dehydrogenase iron-sulfur subunit: TJEJU_4118; succinate dehydrogenase cytochrome b subunit: TJEJU_4116.
9. Fumarate <=> (S)-Malate. (S)-Malate <=> Fumarate + H2O (R01082, EC 4.2.1.2). Catalysed by fumarate hydratase, class II: fumC (TJEJU_1900).
10. (S)-Malate => Oxaloacetate. (S)-Malate + NAD+ <=> Oxaloacetate + NADH + H+ (R00342, EC 1.1.1.37). Catalysed by malate dehydrogenase: mdh (TJEJU_3166). Alternatively: (S)-Malate + Quinone <=> Oxaloacetate + Hydroquinone (R00361, EC 1.1.5.4). Catalysed by malate dehydrogenase (quinone): mqo (TJEJU_2400).

Reaction sequence 2:
1. Glycerone phosphate <=> D-Glyceraldehyde 3-phosphate. D-Glyceraldehyde 3-phosphate <=> Glycerone phosphate (R01015, EC 5.3.1.1). Catalysed by triosephosphate isomerase (TIM): tpiA (TJEJU_3066).
2. D-Glyceraldehyde 3-phosphate <=> 3-Phospho-D-glyceroyl phosphate. D-Glyceraldehyde 3-phosphate + Orthophosphate + NAD+ <=> 3-Phospho-D-glyceroyl phosphate + NADH + H+ (R01061, EC 1.2.1.12). Catalysed by glyceraldehyde 3-phosphate dehydrogenase (phosphorylating): gapA3 (TJEJU_1334), gapA2 (TJEJU_1819).
3. 3-Phospho-D-glyceroyl phosphate <=> 3-Phospho-D-glycerate. ATP + 3-Phospho-D-glycerate <=> ADP + 3-Phospho-D-glyceroyl phosphate (R01512, EC 2.7.2.3). Catalysed by phosphoglycerate kinase: pgk (TJEJU_3949).
4. 3-Phospho-D-glycerate <=> 2-Phospho-D-glycerate. 2-Phospho-D-glycerate <=> 3-Phospho-D-glycerate (R01518, EC 5.4.2.11, 5.4.2.12). Catalysed by 2,3-bisphosphoglycerate-dependent phosphoglycerate mutase: TJEJU_2879; 2,3-bisphosphoglycerate-independent phosphoglycerate mutase: gpmI (TJEJU_0586).
5. 2-Phospho-D-glycerate <=> Phosphoenolpyruvate. 2-Phospho-D-glycerate <=> Phosphoenolpyruvate + H2O (R00658, EC 4.2.1.11). Catalysed by enolase 1/2/3: eno (TJEJU_3395).
6. Phosphoenolpyruvate => Pyruvate. ATP + Pyruvate <=> ADP + Phosphoenolpyruvate (R00200, EC 2.7.1.40). Catalysed by pyruvate kinase: pyk (TJEJU_3864).

Reaction sequence 3:
1. D-Fructose 6-phosphate + D-Glyceraldehyde 3-phosphate <=> D-Erythrose 4-phosphate + D-Xylulose 5-phosphate (R01067, EC 2.2.1.1). Catalysed by transketolase: tktC (TJEJU_2032), tktA (TJEJU_2380).
2. D-Erythrose 4-phosphate + D-Fructose 6-phosphate <=> Sedoheptulose 7-phosphate + D-Glyceraldehyde 3-phosphate. Sedoheptulose 7-phosphate + D-Glyceraldehyde 3-phosphate <=> D-Erythrose 4-phosphate + D-Fructose 6-phosphate (R08575, EC 2.2.1.2). Catalysed by transaldolase: tal (TJEJU_3317).
3. Sedoheptulose 7-phosphate + D-Glyceraldehyde 3-phosphate <=> D-Ribose 5-phosphate + D-Xylulose 5-phosphate (R01641, EC 2.2.1.1). Catalysed by transketolase: tktC, tktA.
4. D-Xylulose 5-phosphate <=> D-Ribulose 5-phosphate. D-Ribulose 5-phosphate <=> D-Xylulose 5-phosphate (R01529, EC 5.1.3.1). Catalysed by ribulose-phosphate 3-epimerase: rpe (TJEJU_1011).
5. D-Ribulose 5-phosphate <=> D-Ribose 5-phosphate. D-Ribose 5-phosphate <=> D-Ribulose 5-phosphate (R01056, EC 5.3.1.6). Catalysed by ribose 5-phosphate isomerase B: rpiB (TJEJU_4165).

Reaction sequence 4:
1. Acetyl-CoA + Oxaloacetate <=> Citrate. Reaction R00351 (gltA), as in step 1 of reaction sequence 1.
2. Citrate => cis-Aconitate. Reaction R01325 (acnA, acnB), as in step 2 of reaction sequence 1.
3. cis-Aconitate => Isocitrate. Reaction R01900 (acnA, acnB), as in step 2 of reaction sequence 1.
4. Isocitrate => Glyoxylate. Isocitrate <=> Succinate + Glyoxylate (R00479, EC 4.1.3.1). Catalysed by isocitrate/methylisocitrate lyase: aceA (TJEJU_1370).
5. Acetyl-CoA + Glyoxylate <=> (S)-Malate. (S)-Malate + CoA <=> Acetyl-CoA + H2O + Glyoxylate (R00472, EC 2.3.3.9). Catalysed by malate synthase: aceB (TJEJU_1369).
6. (S)-Malate <=> Oxaloacetate. Reaction R00342 (mdh), as in step 10 of reaction sequence 1.

Reaction sequence 5:
1. Glycine + Lipoylprotein <=> [Protein]-S8-aminomethyldihydrolipoyllysine + CO2 (R03425, EC 1.4.4.2). Catalysed by glycine cleavage system P protein (glycine dehydrogenase): gcvP (TJEJU_1324).
2. [Protein]-S8-aminomethyldihydrolipoyllysine + Tetrahydrofolate <=> Dihydrolipoylprotein + 5,10-Methylenetetrahydrofolate + Ammonia (R04125, EC 2.1.2.10). Catalysed by glycine cleavage system T protein (aminomethyltransferase): gcvT (TJEJU_2363).
3. Dihydrolipoylprotein => Lipoylprotein. Dihydrolipoylprotein + NAD+ <=> Lipoylprotein + NADH + H+ (R03815, EC 1.8.1.4). Catalysed by dihydrolipoyl dehydrogenase: lpdA2, lpdA1.
4. From the substrate of step 2: Glycine + Tetrahydrofolate => Ammonia + 5,10-Methylenetetrahydrofolate. Glycine + Tetrahydrofolate + NAD+ <=> 5,10-Methylenetetrahydrofolate + Ammonia + CO2 + NADH + H+ (R01221, EC 1.4.1.27). Catalysed by glycine cleavage system P protein (glycine dehydrogenase): gcvP; dihydrolipoyl dehydrogenase: lpdA2, lpdA1; glycine cleavage system T protein (aminomethyltransferase): gcvT; glycine cleavage system H protein: gcvH (TJEJU_3925).

Reaction sequence 6:
1. Acetyl-CoA <=> Acetyl phosphate. Acetyl-CoA + Orthophosphate <=> CoA + Acetyl phosphate (R00230, EC 2.3.1.8). Catalysed by phosphate acetyltransferase: pta (TJEJU_1109).
2. Acetyl phosphate <=> Acetate. ATP + Acetate <=> ADP + Acetyl phosphate (R00315, EC 2.7.2.1). Catalysed by acetate kinase: ackA (TJEJU_1110).

Reaction sequence 7 (genes listed for only part of it):
1. CO2 + D-Ribulose 1,5-bisphosphate => 3-Phospho-D-glycerate. Reaction R00024. No gene is listed for this step.
2. 3-Phospho-D-glycerate <=> 3-Phospho-D-glyceroyl phosphate. Reaction R01512 (pgk), as in step 3 of reaction sequence 2.
3. 3-Phospho-D-glyceroyl phosphate <=> D-Glyceraldehyde 3-phosphate. Reaction R01061 (gapA3, gapA2), as in step 2 of reaction sequence 2.
4. D-Glyceraldehyde 3-phosphate <=> Glycerone phosphate. Reaction R01015 (tpiA), as in step 1 of reaction sequence 2.
5. D-Glyceraldehyde 3-phosphate + Glycerone phosphate <=> D-Fructose 1,6-bisphosphate. D-Fructose 1,6-bisphosphate <=> Glycerone phosphate + D-Glyceraldehyde 3-phosphate (R01068, EC 4.1.2.13). Catalysed by fructose-bisphosphate aldolase, class II: fbaA (TJEJU_3702).
6. D-Fructose 1,6-bisphosphate => D-Fructose 6-phosphate. D-Fructose 1,6-bisphosphate + H2O <=> D-Fructose 6-phosphate + Orthophosphate (R00762, EC 3.1.3.11). Catalysed by fructose-1,6-bisphosphatase I: fbp (TJEJU_3825).
7. D-Fructose 6-phosphate + D-Glyceraldehyde 3-phosphate <=> D-Erythrose 4-phosphate + D-Xylulose 5-phosphate. Reaction R01067 (tktC, tktA), as in step 1 of reaction sequence 3.
8. D-Erythrose 4-phosphate + Glycerone phosphate => Sedoheptulose 1,7-bisphosphate. Sedoheptulose 1,7-bisphosphate <=> Glycerone phosphate + D-Erythrose 4-phosphate (R01829, EC 4.1.2.13). Catalysed by fructose-bisphosphate aldolase, class II: fbaA.
9. From the product of step 7: D-Erythrose 4-phosphate + D-Fructose 6-phosphate <=> Sedoheptulose 7-phosphate + D-Glyceraldehyde 3-phosphate. Reaction R08575 (tal), as in step 2 of reaction sequence 3.
10. From the product of step 8: Sedoheptulose 1,7-bisphosphate => Sedoheptulose 7-phosphate. Reaction R01845. No gene is listed for this step.
11. Sedoheptulose 7-phosphate + D-Glyceraldehyde 3-phosphate <=> D-Ribose 5-phosphate + D-Xylulose 5-phosphate. Reaction R01641 (tktC, tktA), as in step 3 of reaction sequence 3.
12. D-Ribose 5-phosphate <=> D-Ribulose 5-phosphate. Reaction R01056 (rpiB), as in step 5 of reaction sequence 3.
13. From the product of step 11: D-Xylulose 5-phosphate <=> D-Ribulose 5-phosphate. Reaction R01529 (rpe), as in step 4 of reaction sequence 3.
14. D-Ribulose 5-phosphate => D-Ribulose 1,5-bisphosphate. Reaction R01523. No gene is listed for this step.

Reaction sequence 8 (genes listed for only part of it):
1. alpha-D-Glucose => alpha-D-Glucose 6-phosphate. Reaction R01786 or R02189 or R09085. No gene is listed for this step.
2. alpha-D-Glucose 6-phosphate <=> D-Fructose 6-phosphate (R13199, EC 5.3.1.9). Catalysed by glucose-6-phosphate isomerase: pgi (TJEJU_3962).
3. D-Fructose 6-phosphate => D-Fructose 1,6-bisphosphate. ATP + D-Fructose 6-phosphate <=> ADP + D-Fructose 1,6-bisphosphate (R00756, EC 2.7.1.11). Catalysed by 6-phosphofructokinase 1: pfkA (TJEJU_1333).
4. D-Fructose 1,6-bisphosphate <=> Glycerone phosphate + D-Glyceraldehyde 3-phosphate. Reaction R01068 (fbaA), as in step 5 of reaction sequence 7.
5. Glycerone phosphate <=> D-Glyceraldehyde 3-phosphate. Reaction R01015 (tpiA), as in step 1 of reaction sequence 2.
6. D-Glyceraldehyde 3-phosphate <=> 3-Phospho-D-glyceroyl phosphate. Reaction R01061 (gapA3, gapA2), as in step 2 of reaction sequence 2.
7. 3-Phospho-D-glyceroyl phosphate <=> 3-Phospho-D-glycerate. Reaction R01512 (pgk), as in step 3 of reaction sequence 2.
8. 3-Phospho-D-glycerate <=> 2-Phospho-D-glycerate. Reaction R01518 (TJEJU_2879, gpmI), as in step 4 of reaction sequence 2.
9. 2-Phospho-D-glycerate <=> Phosphoenolpyruvate. Reaction R00658 (eno), as in step 5 of reaction sequence 2.
10. Phosphoenolpyruvate => Pyruvate. Reaction R00200 (pyk), as in step 6 of reaction sequence 2.

Reaction sequence 9 (genes listed for only part of it):
1. beta-D-Glucose 6-phosphate => D-Glucono-1,5-lactone 6-phosphate. Reaction R02736 or R10907. No gene is listed for this step.
2. D-Glucono-1,5-lactone 6-phosphate => 6-Phospho-D-gluconate. Reaction R02035. No gene is listed for this step.
3. 6-Phospho-D-gluconate => D-Ribulose 5-phosphate. 6-Phospho-D-gluconate + NADP+ <=> D-Ribulose 5-phosphate + CO2 + NADPH + H+ (R01528, EC 1.1.1.44). Catalysed by 6-phosphogluconate dehydrogenase: idnK_gnd (TJEJU_2840). Alternatively: 6-Phospho-D-gluconate + NAD+ <=> D-Ribulose 5-phosphate + CO2 + NADH + H+ (R10221, EC 1.1.1.343). Catalysed by 6-phosphogluconate dehydrogenase: idnK_gnd.
4. D-Ribulose 5-phosphate <=> D-Xylulose 5-phosphate. Reaction R01529 (rpe), as in step 4 of reaction sequence 3.
5. From the product of step 3: D-Ribulose 5-phosphate <=> D-Ribose 5-phosphate. Reaction R01056 (rpiB), as in step 5 of reaction sequence 3.
6. D-Ribose 5-phosphate + D-Xylulose 5-phosphate <=> Sedoheptulose 7-phosphate + D-Glyceraldehyde 3-phosphate. Reaction R01641 (tktC, tktA), as in step 3 of reaction sequence 3.
7. Sedoheptulose 7-phosphate + D-Glyceraldehyde 3-phosphate <=> D-Erythrose 4-phosphate + D-Fructose 6-phosphate. Reaction R08575 (tal), as in step 2 of reaction sequence 3.
8. D-Erythrose 4-phosphate + D-Xylulose 5-phosphate <=> D-Fructose 6-phosphate + D-Glyceraldehyde 3-phosphate. Reaction R01067 (tktC, tktA), as in step 1 of reaction sequence 3.
9. D-Fructose 6-phosphate <=> alpha-D-Glucose 6-phosphate. Reaction R13199 (pgi), as in step 2 of reaction sequence 8.
10. alpha-D-Glucose 6-phosphate <=> beta-D-Glucose 6-phosphate (R02739, EC 5.3.1.9). Catalysed by glucose-6-phosphate isomerase: pgi.

Reaction sequence 10 (genes listed for only part of it):
1. D-Gluconic acid => 2-Dehydro-3-deoxy-D-gluconate. Reaction R01538. No gene is listed for this step.
2. 2-Dehydro-3-deoxy-D-gluconate => 2-Dehydro-3-deoxy-6-phospho-D-gluconate. ATP + 2-Dehydro-3-deoxy-D-gluconate <=> ADP + 2-Dehydro-3-deoxy-6-phospho-D-gluconate (R01541, EC 2.7.1.45). Catalysed by 2-dehydro-3-deoxygluconokinase: kdgK2 (TJEJU_2485), kdgK (TJEJU_2951).
3. 2-Dehydro-3-deoxy-6-phospho-D-gluconate <=> D-Glyceraldehyde 3-phosphate + Pyruvate (R05605, EC 4.1.2.14). Catalysed by 2-dehydro-3-deoxyphosphogluconate aldolase / (4S)-4-hydroxy-2-oxoglutarate aldolase: kdgA (TJEJU_2484), dgoA (TJEJU_2913), TJEJU_2950.
4. D-Glyceraldehyde 3-phosphate <=> 3-Phospho-D-glyceroyl phosphate. Reaction R01061 (gapA3, gapA2), as in step 2 of reaction sequence 2.
5. 3-Phospho-D-glyceroyl phosphate <=> 3-Phospho-D-glycerate. Reaction R01512 (pgk), as in step 3 of reaction sequence 2.

Reaction sequence 11 (genes listed for only part of it):
1. 3-Phospho-D-glycerate => 3-Phosphonooxypyruvate. 3-Phospho-D-glycerate + NAD+ <=> 3-Phosphonooxypyruvate + NADH + H+ (R01513, EC 1.1.1.95). Catalysed by D-3-phosphoglycerate dehydrogenase / 2-oxoglutarate reductase: serBA (TJEJU_1401), serA (TJEJU_2225), TJEJU_3808.
2. 3-Phosphonooxypyruvate => O-Phospho-L-serine. O-Phospho-L-serine + 2-Oxoglutarate <=> 3-Phosphonooxypyruvate + L-Glutamate (R04173, EC 2.6.1.52). Catalysed by phosphoserine aminotransferase: serC (TJEJU_2224).
3. O-Phospho-L-serine => L-Serine. Reaction R00582. No gene is listed for this step.

Reaction sequence 12 (genes listed for only part of it):
1. Propanoyl-CoA => (S)-Methylmalonyl-CoA. Reaction R01859. No gene is listed for this step.
2. (S)-Methylmalonyl-CoA => (R)-Methylmalonyl-CoA. (R)-Methylmalonyl-CoA <=> (S)-Methylmalonyl-CoA (R02765, EC 5.1.99.1). Catalysed by methylmalonyl-CoA/ethylmalonyl-CoA epimerase: TJEJU_0522.
3. (R)-Methylmalonyl-CoA <=> Succinyl-CoA (R00833, EC 5.4.99.2). Catalysed by methylmalonyl-CoA mutase: yliK (TJEJU_1180), mutA (TJEJU_1183).

Further reactions:
Acetyl-CoA => Malonyl-CoA. ATP + Acetyl-CoA + HCO3- <=> ADP + Orthophosphate + Malonyl-CoA (R00742, EC 6.4.1.2). Catalysed by acetyl-CoA carboxylase, biotin carboxylase subunit: accC (TJEJU_0473); acetyl-CoA carboxylase carboxyl transferase subunit alpha: accA (TJEJU_2638); acetyl-CoA carboxylase carboxyl transferase subunit beta: accD (TJEJU_3703); acetyl-CoA carboxylase biotin carboxyl carrier protein: accB (TJEJU_0474).
Crotonoyl-CoA <=> (S)-3-Hydroxybutanoyl-CoA. (S)-3-Hydroxybutanoyl-CoA <=> Crotonoyl-CoA + H2O (R03026, EC 4.2.1.150). Catalysed by short-chain-enoyl-CoA hydratase: crt (TJEJU_4011).
(S)-3-Hydroxybutanoyl-CoA <=> Acetoacetyl-CoA. (S)-3-Hydroxybutanoyl-CoA + NAD+ <=> Acetoacetyl-CoA + NADH + H+ (R01975, EC 1.1.1.35). Catalysed by 3-hydroxyacyl-CoA dehydrogenase: fadN (TJEJU_1199).
Acetoacetyl-CoA <=> Acetyl-CoA. 2 Acetyl-CoA <=> CoA + Acetoacetyl-CoA (R00238, EC 2.3.1.9). Catalysed by acetyl-CoA C-acetyltransferase: thlA (TJEJU_3003).
(2S)-Ethylmalonyl-CoA <=> (2R)-Ethylmalonyl-CoA (R09979, EC 5.1.99.1). Catalysed by methylmalonyl-CoA/ethylmalonyl-CoA epimerase: TJEJU_0522.
Pyruvate => Oxaloacetate. ATP + Pyruvate + HCO3- <=> ADP + Orthophosphate + Oxaloacetate (R00344, EC 6.4.1.1). Catalysed by pyruvate carboxylase: pyc (TJEJU_1622).
Glyoxylate + L-Glutamate => 2-Oxoglutarate + Glycine. Glycine + 2-Oxoglutarate <=> Glyoxylate + L-Glutamate (R00372, EC 2.6.1.44). Catalysed by alanine-glyoxylate transaminase / serine-glyoxylate transaminase / serine-pyruvate transaminase: TJEJU_1118.
Glyoxylate => Glycine. L-Alanine + Glyoxylate <=> Pyruvate + Glycine (R00369, EC 2.6.1.44). Catalysed by alanine-glyoxylate transaminase / serine-glyoxylate transaminase / serine-pyruvate transaminase: TJEJU_1118.
Glycine => L-Serine. 5,10-Methylenetetrahydrofolate + Glycine + H2O <=> Tetrahydrofolate + L-Serine (R00945, EC 2.1.2.1). Catalysed by glycine hydroxymethyltransferase: glyA (TJEJU_2374).
L-Serine + Glyoxylate <=> Hydroxypyruvate + Glycine (R00588, EC 2.6.1.45). Catalysed by alanine-glyoxylate transaminase / serine-glyoxylate transaminase / serine-pyruvate transaminase: TJEJU_1118.
Acetate => Acetyl-CoA. ATP + Acetate + CoA <=> AMP + Diphosphate + Acetyl-CoA (R00235, EC 6.2.1.1). Catalysed by acetyl-CoA synthetase: acs (TJEJU_1619).
10-Formyltetrahydrofolate => 5,10-Methenyltetrahydrofolate. 5,10-Methenyltetrahydrofolate + H2O <=> 10-Formyltetrahydrofolate + H+ (R01655, EC 3.5.4.9). Catalysed by methylenetetrahydrofolate dehydrogenase (NADP+) / methenyltetrahydrofolate cyclohydrolase: folD (TJEJU_2438).
5,10-Methenyltetrahydrofolate => 5,10-Methylenetetrahydrofolate. 5,10-Methylenetetrahydrofolate + NADP+ <=> 5,10-Methenyltetrahydrofolate + NADPH (R01220, EC 1.5.1.5). Catalysed by methylenetetrahydrofolate dehydrogenase (NADP+) / methenyltetrahydrofolate cyclohydrolase: folD.
5,10-Methylenetetrahydrofolate => 5-Methyltetrahydrofolate. 5-Methyltetrahydrofolate + NAD+ <=> 5,10-Methylenetetrahydrofolate + NADH + H+ (R07168, EC 1.5.1.54). Catalysed by methylenetetrahydrofolate reductase (NADH): TJEJU_3512.
Oxaloacetate => Phosphoenolpyruvate. ATP + Oxaloacetate <=> ADP + Phosphoenolpyruvate + CO2 (R00341, EC 4.1.1.49). Catalysed by phosphoenolpyruvate carboxykinase (ATP): pck (TJEJU_3646).
(S)-Malate <=> Pyruvate + CO2. (S)-Malate + NADP+ <=> Pyruvate + CO2 + NADPH + H+ (R00216, EC 1.1.1.40). Catalysed by malate dehydrogenase (oxaloacetate-decarboxylating)(NADP+): maeB (TJEJU_3928).
L-Serine => O-Acetyl-L-serine. L-Serine + Acetyl-CoA <=> O-Acetyl-L-serine + CoA (R00586, EC 2.3.1.30). Catalysed by serine O-acetyltransferase: cysE (TJEJU_3519).
D-Ribose 5-phosphate <=> 5-Phospho-alpha-D-ribose 1-diphosphate. ATP + D-Ribose 5-phosphate <=> AMP + 5-Phospho-alpha-D-ribose 1-diphosphate (R01049, EC 2.7.6.1). Catalysed by ribose-phosphate pyrophosphokinase: prsA (TJEJU_2465), prs (TJEJU_4085).
(Z)-But-2-ene-1,2,3-tricarboxylate <=> (2S,3R)-3-Hydroxybutane-1,2,3-tricarboxylate. (2S,3R)-3-Hydroxybutane-1,2,3-tricarboxylate <=> (Z)-But-2-ene-1,2,3-tricarboxylate + H2O (R04425, EC 4.2.1.99). Catalysed by aconitate hydratase 2 / 2-methylisocitrate dehydratase: acnB; aconitate hydratase A / 2-methylisocitrate dehydratase: acnA.
Pyruvate => Acetyl-CoA. Pyruvate + CoA + NAD+ <=> Acetyl-CoA + CO2 + NADH + H+ (R00209, EC 1.2.1.104). Catalysed by pyruvate dehydrogenase E1 component subunit alpha: pdhA (TJEJU_3332); pyruvate dehydrogenase E1 component subunit beta: pdhB (TJEJU_0845); dihydrolipoyl dehydrogenase: lpdA2, lpdA1; pyruvate dehydrogenase E2 component (dihydrolipoyllysine-residue acetyltransferase): pdhC (TJEJU_3333).
(S)-3-Hydroxybutanoyl-CoA <=> Acetoacetyl-CoA. (S)-3-Hydroxybutanoyl-CoA + NADP+ <=> Acetoacetyl-CoA + NADPH + H+ (R01976, EC 1.1.1.157). Catalysed by 3-hydroxybutyryl-CoA dehydrogenase: hbd (TJEJU_2710).
2-Oxoglutarate => Succinyl-CoA. 2-Oxoglutarate + CoA + NAD+ <=> Succinyl-CoA + CO2 + NADH + H+ (R08549, EC 1.2.1.105). Catalysed by 2-oxoglutarate dehydrogenase E1 component: sucA; dihydrolipoyl dehydrogenase: lpdA2, lpdA1; 2-oxoglutarate dehydrogenase E2 component (dihydrolipoamide succinyltransferase): sucB, TJEJU_1695.
alpha-D-Glucose 6-phosphate <=> beta-D-Fructose 6-phosphate (R02740, EC 5.3.1.9). Catalysed by glucose-6-phosphate isomerase: pgi.
L-Serine => Ammonia + Pyruvate. L-Serine <=> Pyruvate + Ammonia (R00220, EC 4.3.1.17, 4.3.1.19). Catalysed by L-serine dehydratase: sdaA (TJEJU_1329); threonine dehydratase: ilvA (TJEJU_2786).
Formaldehyde => Formate. S-(Hydroxymethyl)glutathione + NAD+ <=> S-Formylglutathione + NADH + H+ (R06983, EC 1.1.1.284). Catalysed by S-(hydroxymethyl)glutathione dehydrogenase / alcohol dehydrogenase: TJEJU_2938.

This pathway is Carbon metabolism - Tenacibaculum jejuense.
KEGG pathway tje01200
Class: Pathway map

Carbon metabolism is the most basic aspect of life. This map presents an overall view of central carbon metabolism, where the number of carbons is shown for each compound denoted by a circle, excluding a cofactor (CoA, CoM, THF, or THMPT) that is replaced by an asterisk. The map contains carbon utilization pathways of glycolysis (map00010), pentose phosphate pathway (map00030), and citrate cycle (map00020), and six known carbon fixation pathways (map00710 and map00720) as well as some pathways of methane metabolism (map00680). The six carbon fixation pathways are: (1) reductive pentose phosphate cycle (Calvin cycle) in plants and cyanobacteria that perform oxygenic photosynthesis, (2) reductive citrate cycle in photosynthetic green sulfur bacteria and some chemolithoautotrophs, (3) 3-hydroxypropionate bi-cycle in photosynthetic green nonsulfur bacteria, two variants of 4-hydroxybutyrate pathways in Crenarchaeota called (4) hydroxypropionate-hydroxybutyrate cycle and (5) dicarboxylate-hydroxybutyrate cycle, and (6) reductive acetyl-CoA pathway in methanogenic bacteria.

Modules complete in this genome:
Citrate cycle, first carbon oxidation, oxaloacetate => 2-oxoglutarate (M00010)
Citrate cycle, second carbon oxidation, 2-oxoglutarate => oxaloacetate (M00011)
Glyoxylate cycle (M00012)
Glycolysis, core module involving three-carbon compounds (M00002)
PRPP biosynthesis, ribose-5P => PRPP (M00005)
Pentose phosphate pathway, non-oxidative phase, fructose-6P => ribose-5P (M00007)
Citrate cycle (TCA cycle, Krebs cycle) (M00009)
Glycine cleavage system (M00621)
Phosphate acetyltransferase-acetate kinase pathway, acetyl-CoA => acetate (M00579)
Pyruvate oxidation, pyruvate => acetyl-CoA (M00307)
